Metabolic pathways - Francisella tularensis subsp. holarctica 425 (part 2 of 5)
KEGG pathway ftz01100
Organism: Francisella tularensis subsp. holarctica 425 (Prokaryotes > Bacteria > other Gammaproteobacteria > Francisella)
Derived from the reference map by orthology, which does not show that the pathway is active here.

Tryptophan biosynthesis, chorismate => tryptophan (module M00023, complete in this genome):
1) Chorismate <=> Anthranilate. Chorismate + Ammonia <=> Anthranilate + Pyruvate + H2O (R00985, EC 4.1.3.27). Catalysed by anthranilate synthase component I: trpE (CH68_2130); anthranilate synthase component II: CH68_1366, CH68_2129. Alternatively: Chorismate + L-Glutamine <=> Anthranilate + Pyruvate + L-Glutamate (R00986, EC 4.1.3.27). Catalysed by anthranilate synthase component I: trpE; anthranilate synthase component II: CH68_1366, CH68_2129.
2) Anthranilate <=> N-(5-Phospho-D-ribosyl)anthranilate. N-(5-Phospho-D-ribosyl)anthranilate + Diphosphate <=> Anthranilate + 5-Phospho-alpha-D-ribose 1-diphosphate (R01073, EC 2.4.2.18). Catalysed by anthranilate phosphoribosyltransferase: trpD (CH68_2128).
3) N-(5-Phospho-D-ribosyl)anthranilate <=> 1-(2-Carboxyphenylamino)-1-deoxy-D-ribulose 5-phosphate (R03509, EC 5.3.1.24). Catalysed by indole-3-glycerol phosphate synthase / phosphoribosylanthranilate isomerase: CH68_2121.
4) 1-(2-Carboxyphenylamino)-1-deoxy-D-ribulose 5-phosphate <=> Indoleglycerol phosphate. 1-(2-Carboxyphenylamino)-1-deoxy-D-ribulose 5-phosphate <=> Indoleglycerol phosphate + CO2 + H2O (R03508, EC 4.1.1.48). Catalysed by indole-3-glycerol phosphate synthase / phosphoribosylanthranilate isomerase: CH68_2121.
5) Indoleglycerol phosphate <=> L-Tryptophan. L-Serine + Indoleglycerol phosphate <=> L-Tryptophan + D-Glyceraldehyde 3-phosphate + H2O (R02722, EC 4.2.1.20). Catalysed by tryptophan synthase alpha chain: trpA (CH68_92); tryptophan synthase beta chain: trpB (CH68_93).

Threonine biosynthesis, aspartate => homoserine => threonine (module M00018, complete in this genome):
1) L-Aspartate <=> 4-Phospho-L-aspartate. ATP + L-Aspartate <=> ADP + 4-Phospho-L-aspartate (R00480, EC 2.7.2.4). Catalysed by bifunctional aspartokinase / homoserine dehydrogenase 1: CH68_530.
2) 4-Phospho-L-aspartate <=> L-Aspartate 4-semialdehyde. L-Aspartate 4-semialdehyde + Orthophosphate + NADP+ <=> 4-Phospho-L-aspartate + NADPH + H+ (R02291, EC 1.2.1.11). Catalysed by aspartate-semialdehyde dehydrogenase: asd (CH68_529).
3) L-Aspartate 4-semialdehyde <=> L-Homoserine. L-Homoserine + NAD+ <=> L-Aspartate 4-semialdehyde + NADH + H+ (R01773, EC 1.1.1.3). Catalysed by bifunctional aspartokinase / homoserine dehydrogenase 1: CH68_530. Alternatively: L-Homoserine + NADP+ <=> L-Aspartate 4-semialdehyde + NADPH + H+ (R01775, EC 1.1.1.3). Catalysed by bifunctional aspartokinase / homoserine dehydrogenase 1: CH68_530.
4) L-Homoserine <=> O-Phospho-L-homoserine. ATP + L-Homoserine <=> ADP + O-Phospho-L-homoserine (R01771, EC 2.7.1.39). Catalysed by homoserine kinase: CH68_531.
5) O-Phospho-L-homoserine <=> L-Threonine. O-Phospho-L-homoserine + H2O <=> L-Threonine + Orthophosphate (R01466, EC 4.2.3.1). Catalysed by threonine synthase: thrC (CH68_532), CH68_977.

Pyrimidine deoxyribonucleotide biosynthesis, UDP => dTTP (module M00938, complete in this genome):
1) UDP <=> dUDP. Reaction R02018 (CH68_1058, CH68_1055), as in step 7 of module M00053.
2) dUDP <=> dUTP. Reaction R02331 (ndk), as in step 8 of module M00053.
3) dUTP <=> dUMP. dUTP + H2O <=> dUMP + Diphosphate (R02100, EC 3.6.1.23). Catalysed by dUTP diphosphatase: dut (CH68_243).
4) dUMP <=> dTMP. dUMP + 5,10-Methylenetetrahydrofolate <=> Dihydrofolate + dTMP (R02101, EC 2.1.1.45). Catalysed by thymidylate synthase: thyA (CH68_772).
5) dTMP <=> dTDP. ATP + dTMP <=> ADP + dTDP (R02094, EC 2.7.4.9). Catalysed by dTMP kinase: tmk (CH68_1796).
6) dTDP <=> dTTP. ATP + dTDP <=> ADP + dTTP (R02093, EC 2.7.4.6). Catalysed by nucleoside-diphosphate kinase: ndk.

Guanine ribonucleotide biosynthesis, IMP => GDP,GTP (module M00050, complete in this genome):
1) IMP <=> Xanthosine 5'-phosphate. IMP + NAD+ + H2O <=> Xanthosine 5'-phosphate + NADH + H+ (R01130, EC 1.1.1.205). Catalysed by IMP dehydrogenase: guaB (CH68_1603).
2) Xanthosine 5'-phosphate <=> GMP. ATP + Xanthosine 5'-phosphate + Ammonia <=> AMP + Diphosphate + GMP (R01230, EC 6.3.5.2). Catalysed by GMP synthase (glutamine-hydrolysing): guaA (CH68_1148). Alternatively: ATP + Xanthosine 5'-phosphate + L-Glutamine + H2O <=> AMP + Diphosphate + GMP + L-Glutamate (R01231, EC 6.3.5.2). Catalysed by GMP synthase (glutamine-hydrolysing): guaA.
3) GMP <=> GDP. ATP + GMP <=> ADP + GDP (R00332, EC 2.7.4.8). Catalysed by guanylate kinase: gmk (CH68_1511).
4) GDP <=> GTP. ATP + GDP <=> ADP + GTP (R00330, EC 2.7.4.6). Catalysed by nucleoside-diphosphate kinase: ndk.

Pyrimidine ribonucleotide biosynthesis, UMP => UDP/UTP,CDP/CTP (module M00052, complete in this genome):
1) UMP <=> UDP. ATP + UMP <=> ADP + UDP (R00158, EC 2.7.4.22). Catalysed by uridylate kinase: pyrH (CH68_239).
2) UDP <=> UTP. ATP + UDP <=> ADP + UTP (R00156, EC 2.7.4.6). Catalysed by nucleoside-diphosphate kinase: ndk.
3) UTP <=> CTP. ATP + UTP + Ammonia <=> ADP + Orthophosphate + CTP (R00571, EC 6.3.4.2). Catalysed by CTP synthase: pyrG (CH68_1419). Alternatively: ATP + UTP + L-Glutamine + H2O <=> ADP + Orthophosphate + CTP + L-Glutamate (R00573, EC 6.3.4.2). Catalysed by CTP synthase: pyrG.
4) CTP <=> CDP. ATP + CDP <=> ADP + CTP (R00570, EC 2.7.4.6). Catalysed by nucleoside-diphosphate kinase: ndk.

Pentose phosphate pathway, non-oxidative phase, fructose-6P => ribose-5P (module M00007, complete in this genome):
1) D-Fructose 6-phosphate + D-Glyceraldehyde 3-phosphate <=> D-Erythrose 4-phosphate + D-Xylulose 5-phosphate (R01067, EC 2.2.1.1). Catalysed by transketolase: tkt (CH68_1231).
2) D-Erythrose 4-phosphate + D-Fructose 6-phosphate <=> Sedoheptulose 7-phosphate + D-Glyceraldehyde 3-phosphate. Sedoheptulose 7-phosphate + D-Glyceraldehyde 3-phosphate <=> D-Erythrose 4-phosphate + D-Fructose 6-phosphate (R08575, EC 2.2.1.2). Catalysed by transaldolase: tal (CH68_1191).
3) Sedoheptulose 7-phosphate + D-Glyceraldehyde 3-phosphate <=> D-Ribose 5-phosphate + D-Xylulose 5-phosphate (R01641, EC 2.2.1.1). Catalysed by transketolase: tkt.
4) D-Xylulose 5-phosphate <=> D-Ribulose 5-phosphate. D-Ribulose 5-phosphate <=> D-Xylulose 5-phosphate (R01529, EC 5.1.3.1). Catalysed by ribulose-phosphate 3-epimerase: rpe (CH68_1560).
5) D-Ribulose 5-phosphate <=> D-Ribose 5-phosphate. D-Ribose 5-phosphate <=> D-Ribulose 5-phosphate (R01056, EC 5.3.1.6). Catalysed by ribose 5-phosphate isomerase A: rpiA (CH68_795).

Coenzyme A biosynthesis, pantothenate => CoA (module M00120, complete in this genome):
1) Pantothenate <=> D-4'-Phosphopantothenate. ATP + Pantothenate <=> ADP + D-4'-Phosphopantothenate (R03018, EC 2.7.1.33). Catalysed by type III pantothenate kinase: coaX (CH68_1801), coaX (CH68_725).
2) D-4'-Phosphopantothenate <=> (R)-4'-Phosphopantothenoyl-L-cysteine. CTP + D-4'-Phosphopantothenate + L-Cysteine <=> CMP + Diphosphate + (R)-4'-Phosphopantothenoyl-L-cysteine (R04231, EC 6.3.2.5). Catalysed by phosphopantothenoylcysteine decarboxylase / phosphopantothenate---cysteine ligase: coaBC (CH68_872).
3) (R)-4'-Phosphopantothenoyl-L-cysteine <=> Pantetheine 4'-phosphate. (R)-4'-Phosphopantothenoyl-L-cysteine <=> Pantetheine 4'-phosphate + CO2 (R03269, EC 4.1.1.36). Catalysed by phosphopantothenoylcysteine decarboxylase / phosphopantothenate---cysteine ligase: coaBC.
4) Pantetheine 4'-phosphate <=> Dephospho-CoA. ATP + Pantetheine 4'-phosphate <=> Diphosphate + Dephospho-CoA (R03035, EC 2.7.7.3). Catalysed by pantetheine-phosphate adenylyltransferase: coaD (CH68_1437).
5) Dephospho-CoA <=> CoA. ATP + Dephospho-CoA <=> ADP + CoA (R00130, EC 2.7.1.24). Catalysed by dephospho-CoA kinase: coaE (CH68_327).

Biotin biosynthesis, pimeloyl-ACP/CoA => biotin (module M00123, complete in this genome):
1) Pimeloyl-[acyl-carrier protein] <=> 8-Amino-7-oxononanoate. Pimeloyl-[acyl-carrier protein] + L-Alanine <=> 8-Amino-7-oxononanoate + Acyl-carrier protein + CO2 (R10124, EC 2.3.1.47). Catalysed by 8-amino-7-oxononanoate synthase: CH68_1378.
2) New starting compound: Pimeloyl-CoA <=> 8-Amino-7-oxononanoate. Pimeloyl-CoA + L-Alanine <=> 8-Amino-7-oxononanoate + CoA + CO2 (R03210, EC 2.3.1.47). Catalysed by 8-amino-7-oxononanoate synthase: CH68_1378.
3) 8-Amino-7-oxononanoate <=> 7,8-Diaminononanoate. S-Adenosyl-L-methionine + 8-Amino-7-oxononanoate <=> S-Adenosyl-4-methylthio-2-oxobutanoate + 7,8-Diaminononanoate (R03231, EC 2.6.1.62). Catalysed by adenosylmethionine---8-amino-7-oxononanoate aminotransferase: bioA (CH68_1376).
4) 7,8-Diaminononanoate <=> Dethiobiotin. ATP + 7,8-Diaminononanoate + CO2 <=> ADP + Orthophosphate + Dethiobiotin (R03182, EC 6.3.3.3). Catalysed by dethiobiotin synthetase: bioD (CH68_1380).
5) Dethiobiotin <=> Biotin. Dethiobiotin + Sulfur donor + 2 S-Adenosyl-L-methionine + 2 e- + 2 H+ <=> Biotin + 2 L-Methionine + 2 5'-Deoxyadenosine (R01078, EC 2.8.1.6). Catalysed by biotin synthase: bioB (CH68_1377).

Adenine ribonucleotide biosynthesis, IMP => ADP,ATP (module M00049, complete in this genome):
1) IMP <=> N6-(1,2-Dicarboxyethyl)-AMP. GTP + IMP + L-Aspartate <=> GDP + Orthophosphate + N6-(1,2-Dicarboxyethyl)-AMP (R01135, EC 6.3.4.4). Catalysed by adenylosuccinate synthase: purA (CH68_2087).
2) N6-(1,2-Dicarboxyethyl)-AMP <=> AMP. N6-(1,2-Dicarboxyethyl)-AMP <=> Fumarate + AMP (R01083, EC 4.3.2.2). Catalysed by adenylosuccinate lyase: purB.
3) AMP <=> ADP. ATP + AMP <=> 2 ADP (R00127, EC 2.7.4.3). Catalysed by adenylate kinase: CH68_858.
4) ADP <=> ATP. ATP + NDP <=> ADP + Nucleoside triphosphate (R00331, EC 2.7.4.6). Catalysed by nucleoside-diphosphate kinase: ndk.

CMP-KDO biosynthesis, ribulose-5P => CMP-KDO (module M00063, complete in this genome):
1) D-Ribulose 5-phosphate <=> D-Arabinose 5-phosphate. D-Arabinose 5-phosphate <=> D-Ribulose 5-phosphate (R01530, EC 5.3.1.13). Catalysed by arabinose-5-phosphate isomerase: CH68_1561.
2) D-Arabinose 5-phosphate <=> 3-Deoxy-D-manno-octulosonate 8-phosphate. 3-Deoxy-D-manno-octulosonate 8-phosphate + Orthophosphate <=> Phosphoenolpyruvate + D-Arabinose 5-phosphate + H2O (R03254, EC 2.5.1.55). Catalysed by 2-dehydro-3-deoxyphosphooctonate aldolase (KDO 8-P synthase): kdsA (CH68_1663).
3) 3-Deoxy-D-manno-octulosonate 8-phosphate <=> 3-Deoxy-D-manno-octulosonate. 3-Deoxy-D-manno-octulosonate 8-phosphate + H2O <=> 3-Deoxy-D-manno-octulosonate + Orthophosphate (R03350, EC 3.1.3.45). Catalysed by 3-deoxy-D-manno-octulosonate 8-phosphate phosphatase (KDO 8-P phosphatase): CH68_1139.
4) 3-Deoxy-D-manno-octulosonate <=> CMP-3-deoxy-D-manno-octulosonate. CTP + 3-Deoxy-D-manno-octulosonate <=> Diphosphate + CMP-3-deoxy-D-manno-octulosonate (R03351, EC 2.7.7.38). Catalysed by 3-deoxy-manno-octulosonate cytidylyltransferase (CMP-KDO synthetase): kdsB (CH68_1519).

Glycine cleavage system (module M00621, complete in this genome):
1) Glycine + Lipoylprotein <=> [Protein]-S8-aminomethyldihydrolipoyllysine + CO2 (R03425, EC 1.4.4.2). Catalysed by glycine cleavage system P protein (glycine dehydrogenase) subunit 1: CH68_514; glycine cleavage system P protein (glycine dehydrogenase) subunit 2: CH68_515.
2) [Protein]-S8-aminomethyldihydrolipoyllysine + Tetrahydrofolate <=> Dihydrolipoylprotein + 5,10-Methylenetetrahydrofolate + Ammonia (R04125, EC 2.1.2.10). Catalysed by glycine cleavage system T protein (aminomethyltransferase): gcvT (CH68_512).
3) Dihydrolipoylprotein <=> Lipoylprotein. Dihydrolipoylprotein + NAD+ <=> Lipoylprotein + NADH + H+ (R03815, EC 1.8.1.4). Catalysed by dihydrolipoyl dehydrogenase: lpdA.
4) From the substrate of step 2: Glycine + Tetrahydrofolate <=> Ammonia + 5,10-Methylenetetrahydrofolate. Glycine + Tetrahydrofolate + NAD+ <=> 5,10-Methylenetetrahydrofolate + Ammonia + CO2 + NADH + H+ (R01221, EC 1.4.1.27). Catalysed by glycine cleavage system P protein (glycine dehydrogenase) subunit 1: CH68_514; glycine cleavage system P protein (glycine dehydrogenase) subunit 2: CH68_515; dihydrolipoyl dehydrogenase: lpdA; glycine cleavage system T protein (aminomethyltransferase): gcvT; glycine cleavage system H protein: gcvH (CH68_1532), gcvH (CH68_513).

Galactose degradation, Leloir pathway, galactose => alpha-D-glucose-1P (module M00632, complete in this genome):
1) D-Galactose <=> alpha-D-Galactose (R10619, EC 5.1.3.3). Catalysed by aldose 1-epimerase: CH68_873.
2) alpha-D-Galactose <=> alpha-D-Galactose 1-phosphate. ATP + alpha-D-Galactose <=> ADP + alpha-D-Galactose 1-phosphate (R01092, EC 2.7.1.6). Catalysed by galactokinase: galK (CH68_1518).
3) alpha-D-Galactose 1-phosphate + UDP-glucose <=> UDP-alpha-D-galactose + D-Glucose 1-phosphate. UDP-glucose + alpha-D-Galactose 1-phosphate <=> D-Glucose 1-phosphate + UDP-alpha-D-galactose (R00955, EC 2.7.7.12). Catalysed by UDPglucose--hexose-1-phosphate uridylyltransferase: galT (CH68_1516).
4) UDP-alpha-D-galactose <=> UDP-glucose. UDP-glucose <=> UDP-alpha-D-galactose (R00291, EC 5.1.3.2). Catalysed by UDP-glucose 4-epimerase: galE (CH68_1558).

Fatty acid biosynthesis, initiation (module M00082, complete in this genome):
1) Acetyl-CoA <=> Malonyl-CoA. ATP + Acetyl-CoA + HCO3- <=> ADP + Orthophosphate + Malonyl-CoA (R00742, EC 6.4.1.2). Catalysed by acetyl-CoA carboxylase, biotin carboxylase subunit: accC (CH68_1723); acetyl-CoA carboxylase carboxyl transferase subunit alpha: accA (CH68_312); acetyl-CoA carboxylase carboxyl transferase subunit beta: accD (CH68_1417); acetyl-CoA carboxylase biotin carboxyl carrier protein: accB (CH68_1724).
2) Malonyl-CoA <=> Malonyl-[acyl-carrier protein]. Malonyl-CoA + Acyl-carrier protein <=> CoA + Malonyl-[acyl-carrier protein] (R01626, EC 2.3.1.39). Catalysed by [acyl-carrier-protein] S-malonyltransferase: fabD (CH68_1226).
3) From the substrate of step 1: Acetyl-CoA <=> Acetyl-[acyl-carrier protein]. Reaction R01624. No gene is listed for this step.
4) Acetyl-[acyl-carrier protein] + Malonyl-[acyl-carrier protein] <=> Acetoacetyl-[acp]. Reaction R04355 (fabF), as in step 1 of module M00083.
Alternative to steps 3-4: Acetyl-CoA + Malonyl-[acyl-carrier protein] <=> Acetoacetyl-[acp]. Acetyl-CoA + Malonyl-[acyl-carrier protein] <=> Acetoacetyl-[acp] + CoA + CO2 (R10707, EC 2.3.1.180). Catalysed by 3-oxoacyl-[acyl-carrier-protein] synthase III: fabH (CH68_1227).

Glycogen biosynthesis, glucose-1P => glycogen/starch (module M00854, complete in this genome):
1) D-Glucose 1-phosphate <=> UDP-glucose. UTP + D-Glucose 1-phosphate <=> Diphosphate + UDP-glucose (R00289, EC 2.7.7.9). Catalysed by UTP--glucose-1-phosphate uridylyltransferase: galU (CH68_1467).
2) UDP-glucose <=> Amylose. Reaction R00292. No gene is listed for this step.
3) From the substrate of step 1: D-Glucose 1-phosphate <=> ADP-glucose. ATP + D-Glucose 1-phosphate <=> Diphosphate + ADP-glucose (R00948, EC 2.7.7.27). Catalysed by glucose-1-phosphate adenylyltransferase: glgC (CH68_520).
4) ADP-glucose <=> Amylose. ADP-glucose + Amylose <=> ADP + Amylose (R02421, EC 2.4.1.21). Catalysed by starch synthase: glgA (CH68_521).
5) Amylose <=> Starch (R02110, EC 2.4.1.18). Catalysed by 1,4-alpha-glucan branching enzyme: glgB (CH68_518).

Lipoic acid biosynthesis, plants and bacteria, octanoyl-ACP => dihydrolipoyl-E2/H (module M00881, complete in this genome):
1) Octanoyl-[acp] <=> [Lipoyl-carrier protein E2]-N6-octanoyl-L-lysine. Octanoyl-[acp] + Lipoyl-carrier protein E2 <=> [Lipoyl-carrier protein E2]-N6-octanoyl-L-lysine + Acyl-carrier protein (R12427, EC 2.3.1.181). Catalysed by lipoyl(octanoyl) transferase: lipB (CH68_1135).
2) [Lipoyl-carrier protein E2]-N6-octanoyl-L-lysine <=> Enzyme N6-(dihydrolipoyl)lysine. [Lipoyl-carrier protein E2]-N6-octanoyl-L-lysine + [Fe-S] cluster scaffold protein carrying a [4Fe-4S]2+ cluster + 2 S-Adenosyl-L-methionine + 2 Reduced [2Fe-2S] ferredoxin + 8 H+ <=> Enzyme N6-(dihydrolipoyl)lysine + [Fe-S] cluster scaffold protein + 2 Hydrogen sulfide + 4 Fe2+ + 2 L-Methionine + 2 5'-Deoxyadenosine + 2 Oxidized [2Fe-2S] ferredoxin (R12423, EC 2.8.1.8). Catalysed by lipoyl synthase: lipA (CH68_996).
3) From the substrate of step 1: Octanoyl-[acp] <=> [Glycine cleavage system H]-N6-octanoyl-L-lysine. Octanoyl-[acp] + Glycine cleavage system H <=> [Glycine cleavage system H]-N6-octanoyl-L-lysine + Acyl-carrier protein (R12428, EC 2.3.1.181). Catalysed by lipoyl(octanoyl) transferase: lipB.
4) [Glycine cleavage system H]-N6-octanoyl-L-lysine <=> Dihydrolipoylprotein. [Glycine cleavage system H]-N6-octanoyl-L-lysine + [Fe-S] cluster scaffold protein carrying a [4Fe-4S]2+ cluster + 2 S-Adenosyl-L-methionine + 2 Reduced [2Fe-2S] ferredoxin + 8 H+ <=> Dihydrolipoylprotein + [Fe-S] cluster scaffold protein + 2 Hydrogen sulfide + 4 Fe2+ + 2 L-Methionine + 2 5'-Deoxyadenosine + 2 Oxidized [2Fe-2S] ferredoxin (R12424, EC 2.8.1.8). Catalysed by lipoyl synthase: lipA.

UDP-GalNAcA biosynthesis, UDP-GlcNAc => UDP-GalNAcA (module M01036, complete in this genome):
1) UDP-N-acetyl-alpha-D-glucosamine <=> UDP-N-acetyl-2-amino-2-deoxy-D-glucuronate. UDP-N-acetyl-alpha-D-glucosamine + 2 NAD+ + H2O <=> UDP-N-acetyl-2-amino-2-deoxy-D-glucuronate + 2 NADH + 2 H+ (R00421, EC 1.1.1.136). Catalysed by UDP-N-acetyl-D-glucosamine/UDP-N-acetyl-D-galactosamine dehydrogenase: CH68_643.
2) UDP-N-acetyl-2-amino-2-deoxy-D-glucuronate <=> UDP-N-acetyl-D-galactosaminuronic acid (R08706, EC 5.1.3.45). Catalysed by UDP-N-acetylglucosamine/UDP-N-acetyl-alpha-D-glucosaminouronate 4-epimerase: CH68_644.
3) From the substrate of step 1: UDP-N-acetyl-alpha-D-glucosamine <=> UDP-N-acetyl-D-galactosamine (R00418, EC 5.1.3.7). Catalysed by UDP-N-acetylglucosamine/UDP-N-acetyl-alpha-D-glucosaminouronate 4-epimerase: CH68_644.
4) UDP-N-acetyl-D-galactosamine <=> UDP-N-acetyl-D-galactosaminuronic acid. UDP-N-acetyl-D-galactosamine + 2 NAD+ + H2O <=> UDP-N-acetyl-D-galactosaminuronic acid + 2 NADH + 2 H+ (R06894, EC 1.1.1.-). Catalysed by UDP-N-acetyl-D-glucosamine/UDP-N-acetyl-D-galactosamine dehydrogenase: CH68_643.

Serine biosynthesis, glycerate-3P => serine (module M00020, complete in this genome):
1) 3-Phospho-D-glycerate <=> 3-Phosphonooxypyruvate. 3-Phospho-D-glycerate + NAD+ <=> 3-Phosphonooxypyruvate + NADH + H+ (R01513, EC 1.1.1.95). Catalysed by D-3-phosphoglycerate dehydrogenase / 2-oxoglutarate reductase: CH68_771.
2) 3-Phosphonooxypyruvate <=> O-Phospho-L-serine. O-Phospho-L-serine + 2-Oxoglutarate <=> 3-Phosphonooxypyruvate + L-Glutamate (R04173, EC 2.6.1.52). Catalysed by phosphoserine aminotransferase: CH68_1092.
3) O-Phospho-L-serine <=> L-Serine. O-Phospho-L-serine + H2O <=> L-Serine + Orthophosphate (R00582, EC 3.1.3.3). Catalysed by phosphoserine phosphatase: CH68_1454.

UDP-Glc biosynthesis, Glc => UDP-Glc (module M00549, complete in this genome):
1) alpha-D-Glucose <=> alpha-D-Glucose 6-phosphate. ATP + alpha-D-Glucose <=> ADP + alpha-D-Glucose 6-phosphate (R01786, EC 2.7.1.2). Catalysed by glucokinase: glk (CH68_428); glucokinase: CH68_1382, CH68_1657.
2) alpha-D-Glucose 6-phosphate <=> D-Glucose 1-phosphate. D-Glucose 1-phosphate <=> alpha-D-Glucose 6-phosphate (R00959, EC 5.4.2.2). Catalysed by phosphoglucomutase: CH68_519.
3) D-Glucose 1-phosphate <=> UDP-glucose. Reaction R00289 (galU), as in step 1 of module M00854.

Phosphatidylethanolamine (PE) biosynthesis, PA => PS => PE (module M00093, complete in this genome):
1) Phosphatidate <=> CDP-diacylglycerol. CTP + Phosphatidate <=> Diphosphate + CDP-diacylglycerol (R01799, EC 2.7.7.41). Catalysed by phosphatidate cytidylyltransferase: CH68_242.
2) CDP-diacylglycerol <=> Phosphatidylserine. CDP-diacylglycerol + L-Serine <=> CMP + Phosphatidylserine (R01800, EC 2.7.8.8). Catalysed by CDP-diacylglycerol---serine O-phosphatidyltransferase: CH68_348.
3) Phosphatidylserine <=> Phosphatidylethanolamine. Phosphatidylserine <=> Phosphatidylethanolamine + CO2 (R02055, EC 4.1.1.65). Catalysed by phosphatidylserine decarboxylase: psd (CH68_484).

GDP-Man biosynthesis, Fru-6P => GDP-Man (module M01000, complete in this genome):
1) D-Fructose 6-phosphate <=> D-Mannose 6-phosphate. D-Mannose 6-phosphate <=> D-Fructose 6-phosphate (R00772, EC 5.3.1.8). Catalysed by mannose-6-phosphate isomerase: CH68_407.
2) D-Mannose 6-phosphate <=> D-Mannose 1-phosphate (R01818, EC 5.4.2.8). Catalysed by phosphomannomutase: CH68_657.
3) D-Mannose 1-phosphate <=> GDP-mannose. GTP + D-Mannose 1-phosphate <=> Diphosphate + GDP-mannose (R00885, EC 2.7.7.13). Catalysed by mannose-1-phosphate guanylyltransferase: CH68_656.

Glutathione biosynthesis, glutamate => glutathione (module M00118, complete in this genome):
1) L-Glutamate <=> gamma-L-Glutamyl-L-cysteine. ATP + L-Glutamate + L-Cysteine <=> ADP + Orthophosphate + gamma-L-Glutamyl-L-cysteine (R00894, EC 6.3.2.2). Catalysed by glutamate---cysteine ligase: gshA (CH68_1412).
2) gamma-L-Glutamyl-L-cysteine <=> Glutathione. ATP + gamma-L-Glutamyl-L-cysteine + Glycine <=> ADP + Orthophosphate + Glutathione (R00497, EC 6.3.2.3). Catalysed by glutathione synthase: gshB (CH68_1390).

Phosphate acetyltransferase-acetate kinase pathway, acetyl-CoA => acetate (module M00579, complete in this genome):
1) Acetyl-CoA <=> Acetyl phosphate. Acetyl-CoA + Orthophosphate <=> CoA + Acetyl phosphate (R00230, EC 2.3.1.8). Catalysed by phosphate acetyltransferase: pta (CH68_4).
2) Acetyl phosphate <=> Acetate. ATP + Acetate <=> ADP + Acetyl phosphate (R00315, EC 2.7.2.1). Catalysed by acetate kinase: ackA (CH68_3).

Glycogen degradation, glycogen => glucose-6P (module M00855, complete in this genome):
1) Starch <=> D-Glucose 1-phosphate. Starch + Orthophosphate <=> Amylose + D-Glucose 1-phosphate (R02111, EC 2.4.1.1). Catalysed by glycogen phosphorylase: glgP (CH68_522); 4-alpha-glucanotransferase: malQ (CH68_523); pullulanase: pulA (CH68_517).
2) D-Glucose 1-phosphate <=> D-Glucose 6-phosphate (R08639, EC 5.4.2.2). Catalysed by phosphoglucomutase: CH68_519.

Proline degradation, proline => glutamate (module M00970, complete in this genome):
1) L-Proline <=> (S)-1-Pyrroline-5-carboxylate. L-Proline + Quinone <=> (S)-1-Pyrroline-5-carboxylate + Hydroquinone (R01253, EC 1.5.5.2). Catalysed by RHH-type transcriptional regulator, proline utilization regulon repressor / proline dehydrogenase / delta 1-pyrroline-5-carboxylate dehydrogenase: CH68_869.
2) (S)-1-Pyrroline-5-carboxylate <=> L-Glutamate 5-semialdehyde. L-Glutamate 5-semialdehyde <=> (S)-1-Pyrroline-5-carboxylate + H2O (R03314). Non-enzymatic.
3) L-Glutamate 5-semialdehyde <=> L-Glutamate. L-Glutamate 5-semialdehyde + NADP+ + H2O <=> L-Glutamate + NADPH + H+ (R13148, EC 1.2.1.88). Catalysed by RHH-type transcriptional regulator, proline utilization regulon repressor / proline dehydrogenase / delta 1-pyrroline-5-carboxylate dehydrogenase: CH68_869.

beta-Oxidation (module M00087, partly present):
1) Palmitoyl-CoA <=> trans-Hexadec-2-enoyl-CoA. Palmitoyl-CoA + FAD <=> trans-Hexadec-2-enoyl-CoA + FADH2 (R01279, EC 1.3.99.-). Catalysed by acyl-CoA dehydrogenase: CH68_632.
2) trans-Hexadec-2-enoyl-CoA <=> (S)-3-Hydroxyhexadecanoyl-CoA. Reaction R04738. No gene is listed for this step.
3) (S)-3-Hydroxyhexadecanoyl-CoA <=> 3-Oxopalmitoyl-CoA. (S)-3-Hydroxyhexadecanoyl-CoA + NAD+ <=> 3-Oxopalmitoyl-CoA + NADH + H+ (R04737, EC 1.1.1.35). Catalysed by 3-hydroxyacyl-CoA dehydrogenase: CH68_631.
4) 3-Oxopalmitoyl-CoA <=> Tetradecanoyl-CoA + Acetyl-CoA. Tetradecanoyl-CoA + Acetyl-CoA <=> CoA + 3-Oxopalmitoyl-CoA (R03991, EC 2.3.1.16). Catalysed by acetyl-CoA acyltransferase: CH68_630.
5) Tetradecanoyl-CoA <=> trans-Tetradec-2-enoyl-CoA. Tetradecanoyl-CoA + FAD <=> trans-Tetradec-2-enoyl-CoA + FADH2 (R03990, EC 1.3.99.-). Catalysed by acyl-CoA dehydrogenase: CH68_632.
6) trans-Tetradec-2-enoyl-CoA <=> (S)-3-Hydroxytetradecanoyl-CoA. Reaction R04740. No gene is listed for this step.
7) (S)-3-Hydroxytetradecanoyl-CoA <=> 3-Oxotetradecanoyl-CoA. (S)-3-Hydroxytetradecanoyl-CoA + NAD+ <=> 3-Oxotetradecanoyl-CoA + NADH (R04739, EC 1.1.1.35). Catalysed by 3-hydroxyacyl-CoA dehydrogenase: CH68_631.
8) 3-Oxotetradecanoyl-CoA <=> Lauroyl-CoA + Acetyl-CoA. Lauroyl-CoA + Acetyl-CoA <=> CoA + 3-Oxotetradecanoyl-CoA (R03858, EC 2.3.1.16). Catalysed by acetyl-CoA acyltransferase: CH68_630.
9) Lauroyl-CoA <=> 2-trans-Dodecenoyl-CoA. Lauroyl-CoA + FAD <=> 2-trans-Dodecenoyl-CoA + FADH2 (R03857, EC 1.3.99.-). Catalysed by acyl-CoA dehydrogenase: CH68_632.
10) 2-trans-Dodecenoyl-CoA <=> (S)-3-Hydroxydodecanoyl-CoA. Reaction R04170. No gene is listed for this step.
11) (S)-3-Hydroxydodecanoyl-CoA <=> 3-Oxododecanoyl-CoA. (S)-3-Hydroxydodecanoyl-CoA + NAD+ <=> 3-Oxododecanoyl-CoA + NADH + H+ (R04741, EC 1.1.1.35). Catalysed by 3-hydroxyacyl-CoA dehydrogenase: CH68_631.
12) 3-Oxododecanoyl-CoA <=> Decanoyl-CoA + Acetyl-CoA. Decanoyl-CoA + Acetyl-CoA <=> CoA + 3-Oxododecanoyl-CoA (R04742, EC 2.3.1.16). Catalysed by acetyl-CoA acyltransferase: CH68_630.
13) Decanoyl-CoA <=> trans-Dec-2-enoyl-CoA. Decanoyl-CoA + FAD <=> trans-Dec-2-enoyl-CoA + FADH2 (R04754, EC 1.3.99.-). Catalysed by acyl-CoA dehydrogenase: CH68_632.
14) trans-Dec-2-enoyl-CoA <=> (S)-Hydroxydecanoyl-CoA. Reaction R04744. No gene is listed for this step.
15) (S)-Hydroxydecanoyl-CoA <=> 3-Oxodecanoyl-CoA. (S)-Hydroxydecanoyl-CoA + NAD+ <=> 3-Oxodecanoyl-CoA + NADH + H+ (R04743, EC 1.1.1.35). Catalysed by 3-hydroxyacyl-CoA dehydrogenase: CH68_631.
16) 3-Oxodecanoyl-CoA <=> Octanoyl-CoA + Acetyl-CoA. Octanoyl-CoA + Acetyl-CoA <=> CoA + 3-Oxodecanoyl-CoA (R03778, EC 2.3.1.16). Catalysed by acetyl-CoA acyltransferase: CH68_630.
17) Octanoyl-CoA <=> trans-Oct-2-enoyl-CoA. Octanoyl-CoA + FAD <=> trans-Oct-2-enoyl-CoA + FADH2 (R03777, EC 1.3.99.-). Catalysed by acyl-CoA dehydrogenase: CH68_632.
18) trans-Oct-2-enoyl-CoA <=> (S)-3-Hydroxyoctanoyl-CoA. Reaction R04746. No gene is listed for this step.
19) (S)-3-Hydroxyoctanoyl-CoA <=> 3-Oxooctanoyl-CoA. (S)-3-Hydroxyoctanoyl-CoA + NAD+ <=> 3-Oxooctanoyl-CoA + NADH + H+ (R04745, EC 1.1.1.35). Catalysed by 3-hydroxyacyl-CoA dehydrogenase: CH68_631.
20) 3-Oxooctanoyl-CoA <=> Hexanoyl-CoA + Acetyl-CoA. Hexanoyl-CoA + Acetyl-CoA <=> CoA + 3-Oxooctanoyl-CoA (R04747, EC 2.3.1.16). Catalysed by acetyl-CoA acyltransferase: CH68_630.
21) Hexanoyl-CoA <=> trans-Hex-2-enoyl-CoA. Hexanoyl-CoA + FAD <=> trans-Hex-2-enoyl-CoA + FADH2 (R04751, EC 1.3.99.-). Catalysed by acyl-CoA dehydrogenase: CH68_632.
22) trans-Hex-2-enoyl-CoA <=> (S)-Hydroxyhexanoyl-CoA. Reaction R04749. No gene is listed for this step.
23) (S)-Hydroxyhexanoyl-CoA <=> 3-Oxohexanoyl-CoA. (S)-Hydroxyhexanoyl-CoA + NAD+ <=> 3-Oxohexanoyl-CoA + NADH + H+ (R04748, EC 1.1.1.35). Catalysed by 3-hydroxyacyl-CoA dehydrogenase: CH68_631.
24) 3-Oxohexanoyl-CoA <=> Butanoyl-CoA + Acetyl-CoA. Acetyl-CoA + Butanoyl-CoA <=> CoA + 3-Oxohexanoyl-CoA (R01177, EC 2.3.1.16). Catalysed by acetyl-CoA acyltransferase: CH68_630.
25) Butanoyl-CoA <=> Crotonoyl-CoA. Butanoyl-CoA + FAD <=> FADH2 + Crotonoyl-CoA (R01175, EC 1.3.99.-). Catalysed by acyl-CoA dehydrogenase: CH68_632.
26) Crotonoyl-CoA <=> (S)-3-Hydroxybutanoyl-CoA. Reaction R03026. No gene is listed for this step.
27) (S)-3-Hydroxybutanoyl-CoA <=> Acetoacetyl-CoA. (S)-3-Hydroxybutanoyl-CoA + NAD+ <=> Acetoacetyl-CoA + NADH + H+ (R01975, EC 1.1.1.35). Catalysed by 3-hydroxyacyl-CoA dehydrogenase: CH68_631.
28) Acetoacetyl-CoA <=> Acetyl-CoA. 2 Acetyl-CoA <=> CoA + Acetoacetyl-CoA (R00238, EC 2.3.1.16). Catalysed by acetyl-CoA acyltransferase: CH68_630.

Tetrahydrofolate biosynthesis, GTP => THF (module M00126, partly present):
1) GTP <=> Formamidopyrimidine nucleoside triphosphate. GTP + H2O <=> Formamidopyrimidine nucleoside triphosphate (R00428, EC 3.5.4.16). Catalysed by GTP cyclohydrolase IA: CH68_1357.
2) Formamidopyrimidine nucleoside triphosphate <=> 2,5-Diaminopyrimidine nucleoside triphosphate. Formamidopyrimidine nucleoside triphosphate + H2O <=> 2,5-Diaminopyrimidine nucleoside triphosphate + Formate (R05046, EC 3.5.4.16). Catalysed by GTP cyclohydrolase IA: CH68_1357.
3) 2,5-Diaminopyrimidine nucleoside triphosphate <=> 2,5-Diamino-6-(5'-triphosphoryl-3',4'-trihydroxy-2'-oxopentyl)-amino-4-oxopyrimidine (R05048, EC 3.5.4.16). Catalysed by GTP cyclohydrolase IA: CH68_1357.
4) 2,5-Diamino-6-(5'-triphosphoryl-3',4'-trihydroxy-2'-oxopentyl)-amino-4-oxopyrimidine <=> 7,8-Dihydroneopterin 3'-triphosphate. 7,8-Dihydroneopterin 3'-triphosphate + H2O <=> 2,5-Diamino-6-(5'-triphosphoryl-3',4'-trihydroxy-2'-oxopentyl)-amino-4-oxopyrimidine (R04639, EC 3.5.4.16). Catalysed by GTP cyclohydrolase IA: CH68_1357.
5) 7,8-Dihydroneopterin 3'-triphosphate <=> Dihydroneopterin phosphate. Reaction R04638. No gene is listed for this step.
6) Dihydroneopterin phosphate <=> 7,8-Dihydroneopterin. Reaction R04621. No gene is listed for this step.
7) 7,8-Dihydroneopterin <=> 6-(Hydroxymethyl)-7,8-dihydropterin. 7,8-Dihydroneopterin <=> Glycolaldehyde + 6-(Hydroxymethyl)-7,8-dihydropterin (R03504, EC 4.1.2.25). Catalysed by 7,8-dihydroneopterin aldolase/epimerase/oxygenase: CH68_1369.
8) 6-(Hydroxymethyl)-7,8-dihydropterin <=> 6-Hydroxymethyl-7,8-dihydropterin diphosphate. ATP + 6-(Hydroxymethyl)-7,8-dihydropterin <=> AMP + 6-Hydroxymethyl-7,8-dihydropterin diphosphate (R03503, EC 2.7.6.3). Catalysed by 2-amino-4-hydroxy-6-hydroxymethyldihydropteridine diphosphokinase / dihydropteroate synthase: folK (CH68_1370).
9) From the product of step 7: 6-(Hydroxymethyl)-7,8-dihydropterin <=> Dihydropteroate. 6-(Hydroxymethyl)-7,8-dihydropterin + 4-Aminobenzoate <=> Dihydropteroate + H2O (R03066, EC 2.5.1.15). Catalysed by 2-amino-4-hydroxy-6-hydroxymethyldihydropteridine diphosphokinase / dihydropteroate synthase: folK.
